# Cardiolipin Biosynthesis CL(22:6(4Z,7Z,10Z,13Z,16Z,19Z)/20:4(5Z,8Z,11Z,14Z)/20:5(5Z,8Z,11Z,14Z,17Z)/22:6(4Z,7Z,10Z,13Z,16Z,19Z)) (SMP0251349)

Organism: Homo sapiens
Category: Metabolite Pathway / Metabolic

## Reactions among these elements
1. Dihydroxyacetone phosphate + NADH => Glycerol 3-phosphate + NAD; catalyst: Glycerol-3-phosphate dehydrogenase [NAD(+)], cytoplasmic (GPD1)
2. Docosahexaenoyl-CoA + Glycerol 3-phosphate => Coenzyme A + LysoPA(22:6(4Z,7Z,10Z,13Z,16Z,19Z)/0:0); catalyst: Glycerol-3-phosphate acyltransferase (GPAM)
3. LysoPA(22:6(4Z,7Z,10Z,13Z,16Z,19Z)/0:0) + Arachidonyl-CoA => PA(22:6(4Z,7Z,10Z,13Z,16Z,19Z)/20:4(5Z,8Z,11Z,14Z)) + Coenzyme A; catalyst: 1-Acyl-sn-glycerol-3-phosphate acyltransferase epsilon (AGPAT5)
4. Cytidine triphosphate + PA(22:6(4Z,7Z,10Z,13Z,16Z,19Z)/20:4(5Z,8Z,11Z,14Z)) => Pyrophosphate + CDP-DG(22:6(4Z,7Z,10Z,13Z,16Z,19Z)/20:4(5Z,8Z,11Z,14Z)); catalyst: Phosphatidate cytidylyltransferase 2 (CDS2)
5. CDP-DG(22:6(4Z,7Z,10Z,13Z,16Z,19Z)/20:4(5Z,8Z,11Z,14Z)) + Glycerol 3-phosphate => PGP(22:6(4Z,7Z,10Z,13Z,16Z,19Z)/20:4(5Z,8Z,11Z,14Z)) + Cytidine monophosphate; catalyst: CDP-diacylglycerol--glycerol-3-phosphate 3-phosphatidyltransferase, mitochondrial (PGS1)

## Proteins
Glycerol-3-phosphate dehydrogenase [NAD(+)], cytoplasmic (GPD1, P21695); 1-Acyl-sn-glycerol-3-phosphate acyltransferase epsilon (AGPAT5, Q9NUQ2); Phosphatidate cytidylyltransferase 2 (CDS2, O95674); CDP-diacylglycerol--glycerol-3-phosphate 3-phosphatidyltransferase, mitochondrial (PGS1, Q32NB8); Phosphatidylglycerophosphatase and protein-tyrosine phosphatase 1 (PTPMT1, Q8WUK0); Cardiolipin synthase (CRLS1, Q9UJA2); Glycerol-3-phosphate acyltransferase

## Genes in the diagram
GPAM

## Metabolites
Arachidonyl-CoA; CDP-DG(22:6(4Z,7Z,10Z,13Z,16Z,19Z)/20:4(5Z,8Z,11Z,14Z)); Coenzyme A; Cytidine monophosphate; Cytidine triphosphate; Dihydroxyacetone phosphate; Docosahexaenoyl-CoA; Glycerol 3-phosphate; Hydrogen Ion; LysoPA(22:6(4Z,7Z,10Z,13Z,16Z,19Z)/0:0); NAD; NADH; PA(22:6(4Z,7Z,10Z,13Z,16Z,19Z)/20:4(5Z,8Z,11Z,14Z)); PG(16:0/16:0); PGP(22:6(4Z,7Z,10Z,13Z,16Z,19Z)/20:4(5Z,8Z,11Z,14Z)); Phosphate; Pyrophosphate; Water

## Summary
Cardiolipin (CL) is an important component of the inner mitochondrial membrane where it constitutes about 20% of the total lipid composition. It is essential for the optimal function of numerous enzymes that are involved in mitochondrial energy metabolism (Wikipedia). Cardiolipin biosynthesis occurs mainly in the mitochondria, but there also exists an alternative synthesis route for CDP-diacylglycerol that takes place in the endoplasmic reticulum. This second route may supplement this pathway. All membrane-localized enzymes are coloured dark green in the image. First, dihydroxyacetone phosphate (or glycerone phosphate) from glycolysis is used by the cytosolic enzyme glycerol-3-phosphate dehydrogenase [NAD(+)] to synthesize sn-glycerol 3-phosphate. Second, the mitochondrial outer membrane enzyme glycerol-3-phosphate acyltransferase esterifies an acyl-group to the sn-1 position of sn-glycerol 3-phosphate to form 1-acyl-sn-glycerol 3-phosphate (lysophosphatidic acid or LPA). Third, the enzyme 1-acyl-sn-glycerol-3-phosphate acyltransferase converts LPA into phosphatidic acid (PA or 1,2-diacyl-sn-glycerol 3-phosphate) by esterifying an acyl-group to the sn-2 position of the glycerol backbone. PA is then transferred to the inner mitochondrial membrane to continue cardiolipin synthesis. Fourth, magnesium-dependent phosphatidate cytidylyltransferase catalyzes the conversion of PA into CDP-diacylglycerol. Fifth, CDP-diacylglycerol--glycerol-3-phosphate 3-phosphatidyltransferase synthesizes phosphatidylglycerophosphate (PGP). Sixth, phosphatidylglycerophosphatase and protein-tyrosine phosphatase dephosphorylates PGP to form phosphatidylglycerol (PG). Last, cardiolipin synthase catalyzes the synthesis of cardiolipin by transferring a phosphatidyl group from a second CDP-diacylglycerol to PG. It requires a divalent metal cation cofactor.

## References
PMID 16678169, PMID 21173190, PMID 22409430, PMID 16460752, PMID 24549054, PMID 7772607, PMID 14702039, PMID 17974005